# Amino sugar and nucleotide sugar metabolism - Helicobacter pylori oki898
KEGG pathway hpyj00520
Organism: Helicobacter pylori oki898 (Prokaryotes > Bacteria > Campylobacterota > Helicobacter)
The steps and any description are KEGG's general ones. This genome's genes are matched to them by orthology.
Only part of this genome's gene assignments is listed here.
Class: Metabolism > Glycan biosynthesis and metabolism

[UDP-MurNAc biosynthesis, Fru-6P => UDP-MurNAc (module M00995, complete in this genome)]
(1) D-Fructose 6-phosphate => D-Glucosamine 6-phosphate. L-Glutamine + D-Fructose 6-phosphate <=> L-Glutamate + D-Glucosamine 6-phosphate (R00768, EC 2.6.1.16). Catalysed by glutamine---fructose-6-phosphate transaminase (isomerizing): HPOKI898_07770.
(2) D-Glucosamine 6-phosphate <=> alpha-D-Glucosamine 1-phosphate. alpha-D-Glucosamine 1-phosphate <=> D-Glucosamine 6-phosphate (R02060, EC 5.4.2.10). Catalysed by phosphoglucosamine mutase: HPOKI898_00655.
(3) alpha-D-Glucosamine 1-phosphate => N-Acetyl-alpha-D-glucosamine 1-phosphate. Acetyl-CoA + alpha-D-Glucosamine 1-phosphate <=> CoA + N-Acetyl-alpha-D-glucosamine 1-phosphate (R05332, EC 2.3.1.157). Catalysed by bifunctional UDP-N-acetylglucosamine pyrophosphorylase / glucosamine-1-phosphate N-acetyltransferase: glmU (HPOKI898_03610).
(4) N-Acetyl-alpha-D-glucosamine 1-phosphate => UDP-N-acetyl-alpha-D-glucosamine. UTP + N-Acetyl-alpha-D-glucosamine 1-phosphate <=> Diphosphate + UDP-N-acetyl-alpha-D-glucosamine (R00416, EC 2.7.7.23). Catalysed by bifunctional UDP-N-acetylglucosamine pyrophosphorylase / glucosamine-1-phosphate N-acetyltransferase: glmU.
(5) UDP-N-acetyl-alpha-D-glucosamine => UDP-N-acetyl-3-(1-carboxyvinyl)-D-glucosamine. Phosphoenolpyruvate + UDP-N-acetyl-alpha-D-glucosamine <=> UDP-N-acetyl-3-(1-carboxyvinyl)-D-glucosamine + Orthophosphate (R00660, EC 2.5.1.7). Catalysed by UDP-N-acetylglucosamine 1-carboxyvinyltransferase: HPOKI898_03770.
(6) UDP-N-acetyl-3-(1-carboxyvinyl)-D-glucosamine => UDP-N-acetylmuramate. UDP-N-acetylmuramate + NAD+ <=> UDP-N-acetyl-3-(1-carboxyvinyl)-D-glucosamine + NADH + H+ (R03191, EC 1.3.1.98). Catalysed by UDP-N-acetylmuramate dehydrogenase: murB (HPOKI898_07155). Alternatively: UDP-N-acetylmuramate + NADP+ <=> UDP-N-acetyl-3-(1-carboxyvinyl)-D-glucosamine + NADPH + H+ (R03192, EC 1.3.1.98). Catalysed by UDP-N-acetylmuramate dehydrogenase: murB.

[UDP-Glc biosynthesis, Glc => UDP-Glc (module M00549, complete in this genome)]
(1) alpha-D-Glucose => alpha-D-Glucose 6-phosphate. ATP + alpha-D-Glucose <=> ADP + alpha-D-Glucose 6-phosphate (R01786, EC 2.7.1.2). Catalysed by glucokinase: HPOKI898_05800.
(2) alpha-D-Glucose 6-phosphate <=> D-Glucose 1-phosphate. D-Glucose 1-phosphate <=> alpha-D-Glucose 6-phosphate (R00959, EC 5.4.2.2). Catalysed by phosphomannomutase / phosphoglucomutase: HPOKI898_06770.
(3) D-Glucose 1-phosphate <=> UDP-glucose. UTP + D-Glucose 1-phosphate <=> Diphosphate + UDP-glucose (R00289, EC 2.7.7.9). Catalysed by UTP--glucose-1-phosphate uridylyltransferase: HPOKI898_03780.

[GDP-Man biosynthesis, Man => GDP-Man (module M01015, partly present)]
(1) D-Mannose => D-Mannose 6-phosphate. Reaction R01326.
(2) D-Mannose 6-phosphate <=> D-Mannose 1-phosphate (R01818, EC 5.4.2.8). Catalysed by phosphomannomutase / phosphoglucomutase: HPOKI898_06770.
(3) D-Mannose 1-phosphate <=> GDP-mannose. GTP + D-Mannose 1-phosphate <=> Diphosphate + GDP-mannose (R00885, EC 2.7.7.13). Catalysed by mannose-1-phosphate guanylyltransferase: HPOKI898_00250.

[Further reactions]
* UDP-glucose <=> UDP-alpha-D-galactose (R00291, EC 5.1.3.2). Catalysed by UDP-glucose 4-epimerase: HPOKI898_05745.
* alpha-D-Glucose 6-phosphate <=> beta-D-Fructose 6-phosphate (R02740, EC 5.3.1.9). Catalysed by glucose-6-phosphate isomerase: HPOKI898_06155.
* alpha-D-Glucose 6-phosphate <=> D-Fructose 6-phosphate (R13199, EC 5.3.1.9). Catalysed by glucose-6-phosphate isomerase: HPOKI898_06155.

[Modules complete in this genome]
* UDP-Glc biosynthesis, Glc => UDP-Glc (M00549)
* UDP-GlcNAc biosynthesis, prokaryotes, Fru-6P => UDP-GlcNAc (M00909)
* UDP-MurNAc biosynthesis, Fru-6P => UDP-MurNAc (M00995)
